reduced_model_S11 (LewisLabUCSD/iCHO3K), a genome-scale metabolic model of an organism or community that the file does not name: subsystems with one or two reactions

METHIONINE METABOLISM
1. GAUGE-R00648
   proton + h2o + o2 + l-methionine <-> ammonium + hydrogen peroxide + 4-methylthio-2-oxobutanoate  (cytosol)
   Genes: LOC100753207 or Znf692 or Il4i1

PENTOSE AND GLUCURONATE INTERCONVERSIONS
1. xylitol reductase (XYLR), EC 1.1.1.21, 1.1.1.307
   nicotinamide adenine dinucleotide phosphate + xylitol c5h12o5 -> proton + nicotinamide adenine dinucleotide phosphate - reduced + aldehydo-d-xylose  (cytosol)
   Genes: Akr1b1 or Akr1b8

ASCORBATE AND ALDARATE METABOLISM
1. dehydroascorbate reductase (DASCBR)
   nicotinamide adenine dinucleotide phosphate - reduced + dehydroascorbate -> nicotinamide adenine dinucleotide phosphate + l-ascorbate  (cytosol)
   Genes: Glrx or Glrx2 or Gsto1
2. Glutathione dehydrogenase (dehydroascorbate reductase) (GTHDH), EC 1.8.5.1
   2 reduced glutathione + dehydroascorbate -> oxidized glutathione + l-ascorbate  (cytosol)
   Genes: Gsto1

VITAMIN D METABOLISM
1. Vitamin D3 25-hydroxylase (CYP2R1), EC 1.14.13.159
   proton + o2 + nicotinamide adenine dinucleotide phosphate - reduced + calciol; (+)-vitamin d3 -> h2o + nicotinamide adenine dinucleotide phosphate + 25-hydroxyvitamin d3  (cytosol)
   Genes: LOC100772751
2. 1-alpha hydroxylation of 25-hydroxy vitamin D (25HVITD3c)
   proton + o2 + nicotinamide adenine dinucleotide phosphate - reduced + 25-hydroxyvitamin d3 -> h2o + nicotinamide adenine dinucleotide phosphate + 1-alpha,25-dihydroxyvitamin d3  (cytosol)
   Genes: LOC100751280 or LOC100760414

AMINO ACID DERIVATIVE
1. N-(omega)-Hydroxyarginine,NADPH:oxygen oxidoreductase (nitric-oxide-forming) (NWHARGOR)
   o2 + 2 n-(omega)-hydroxyarginine <-> 2 l-citrulline + 2 nitric oxide  (cytosol)
   Genes: LOC100752211 or LOC103158988 or LOC100773531

CYSTEINE METABOLISM
1. 3-mercaptopyruvate sulfurtransferase (r0595)
   proton + sulfite + mercaptopyruvate -> pyruvate + hydroxidodioxidosulfidosulfate(1-)  (cytosol)
   Genes: Mpst

SELENOAMINO ACID METABOLISM
1. GapFill-R03595
   atp c10h12n5o13p3 + h2o + selenide <-> amp c10h12n5o7p + phosphate + selenophosphate  (cytosol)
   Genes: Sephs2 or Sephs1
2. Selenophosphate synthase (SELNPS), EC 2.7.9.3
   atp c10h12n5o13p3 + h2o + selenide -> amp c10h12n5o7p + 2 proton + phosphate + selenophosphate  (cytosol)
   Genes: Sephs2 or Sephs1

CYTOCHROME METABOLISM
1. Fatty acid omega-hydroxylase (FAH3), EC 1.14.13.
   proton + o2 + nicotinamide adenine dinucleotide phosphate - reduced + hexadecanoate (n-c16:0) -> h2o + nicotinamide adenine dinucleotide phosphate + omega hydroxy hexadecanoate (n-c16:0)  (cytosol)
   Genes: LOC100767149 or LOC100767921 or LOC100768211 or LOC100768783 or LOC100750743
2. cytochrome P450 2A6 (P4502A6)
   proton + o2 + nicotinamide adenine dinucleotide phosphate - reduced + coumarin; 2h-1-benzopyran-2-one -> h2o + nicotinamide adenine dinucleotide phosphate + umbelliferone; 7-hydroxy-2h-1-benzopyran-2-one  (cytosol)
   Genes: Cyp2a17 or LOC100772358

FATTY ACID OXIDATION
1. Beta oxidation of long chain fatty acid (odd chain) (FAOXC150130m)
   h2o + coenzyme a + nicotinamide adenine dinucleotide + flavin adenine dinucleotide oxidized + pentadecanoyl coenzyme a -> acetyl-coa + proton + nicotinamide adenine dinucleotide - reduced + flavin adenine dinucleotide reduced + c13:0 fatty acyl-coa  (mitochondrion)
   Genes: Acadvl and Hadha and Hadhb